ec042 (PaulineGHG/aucomana): vanchrobactin biosynthesis
Organism: an organism or community that the file does not name
4 reactions and 5 genes.

1. enterobactin synthetase (DHBAMPLIG-RXN)
   ATP + 2,3-dihydroxybenzoate + H+ → (2,3-dihydroxybenzoyl)adenylate + diphosphate  (cytosol)
   Genes: (EC042_0632) or (EC042_0624) or (EC042_0620) or (EC042_0633) or (EC042_2217)

2. enterobactin synthetase component E [includes: 2,3-dihydroxybenzoate-AMP ligase; S-dihydroxybenzoyltransferase] (RXN-19446)
   (2,3-dihydroxybenzoyl)adenylate + an aryl-carrier protein → a 2,3-dihydroxybenzoyl-[aryl-carrier protein] + AMP + H+  (cytosol)
   Genes: EC042_0632

3. enterobactin synthetase component F (ENTF-RXN)
   L-serine + ATP + H+ → (L-seryl)adenylate + diphosphate  (cytosol)
   Genes: (EC042_0632) or (EC042_0624) or (EC042_0620) or (EC042_0633) or (EC042_2217)

4. RXN-16905
   a holo-[L-seryl-carrier protein] + (L-seryl)adenylate → an L-seryl-[L-seryl-carrier protein] + AMP + H+  (cytosol)
   Genes: EC042_0624

Genes: EC042_0632, EC042_0624, EC042_0620, EC042_0633, EC042_2217